One subsystem of EMBL GEMs Rhodobaca barguzinensis alga05, a genome-scale metabolic model of Rhodobaca barguzinensis alga05: 3 reactions and 2 genes.
The model file names no subsystems; reactions are grouped by the subsystem or pathway that their identifiers have in BiGG, VMH, KEGG or MetaCyc, so a group may be only a fragment of its pathway.

reaction | equation | compartment | EC | gene rule | PMID
2 Methylprop 2 enoyl CoA  2 Methylbut 2 enoyl CoA | H2O + Trans-2-Methylbut-2-enoyl-CoA <=> (S)-3-Hydroxy-2-methylbutyryl-CoA | cytosol | 4.2.1.17 | WP_071480237.1 | -
3 hydroxyacyl CoA dehydrogenase  2 Methylacetoacetyl CoA | Nicotinamide adenine dinucleotide + (S)-3-Hydroxy-2-methylbutyryl-CoA <=> H+ + Nicotinamide adenine dinucleotide - reduced + 2-Methyl-3-acetoacetyl-CoA | cytosol | 1.1.1.35 | - | -
2-Methylacetyl-CoA thiolase | Coenzyme A + 2-Methyl-3-acetoacetyl-CoA => Acetyl-CoA + Propanoyl-CoA | cytosol | 2.3.1.9 | WP_071482455.1 | -

Subsystem: Valine, leucine and isoleucine degradation